# Selenocompound metabolism - Alteromonas sp. RW2A1
KEGG pathway altr00450
Organism: Alteromonas sp. RW2A1 (Prokaryotes > Bacteria > other Gammaproteobacteria > Alteromonas)
Derived from the reference map by orthology, which does not show that the pathway is active here.
Class: Metabolism > Metabolism of other amino acids

[Reactions]
L-Selenocysteine => L-Alanine + Hydrogen selenide. L-Selenocysteine + Reduced acceptor <=> Hydrogen selenide + L-Alanine + Acceptor (R03599, EC 4.4.1.16). Catalysed by cysteine desulfurase / selenocysteine lyase: BM528_12705.
Selenate => Adenylyl selenate. ATP + Selenate <=> Diphosphate + Adenylyl selenate (R04929, EC 2.7.7.4). Catalysed by sulfate adenylyltransferase subunit 1: BM528_08490; sulfate adenylyltransferase subunit 2: BM528_08475.
L-Selenocystathionine => Selenohomocysteine. L-Selenocystathionine + H2O <=> Selenohomocysteine + Ammonia + Pyruvate (R04941, EC 4.4.1.13). Catalysed by cysteine-S-conjugate beta-lyase: BM528_05250, BM528_14605.
Selenohomocysteine => L-Selenomethionine. Selenohomocysteine + 5-Methyltetrahydropteroyltri-L-glutamate <=> L-Selenomethionine + Tetrahydropteroyltri-L-glutamate (R09365, EC 2.1.1.13, 2.1.1.14). Catalysed by 5-methyltetrahydrofolate--homocysteine methyltransferase: BM528_09625; 5-methyltetrahydropteroyltriglutamate--homocysteine methyltransferase: BM528_14755.
L-Selenomethionine => Selenomethionyl-tRNA(Met). ATP + L-Selenomethionine + tRNA(Met) <=> AMP + Diphosphate + Selenomethionyl-tRNA(Met) (R04773, EC 6.1.1.10). Catalysed by methionyl-tRNA synthetase: metG (BM528_11375).
Selenite => Hydrogen selenide. Hydrogen selenide + 3 NADP+ + 3 H2O <=> Selenite + 3 NADPH + 5 H+ (R03596, EC 1.8.1.9). Catalysed by thioredoxin reductase (NADPH): BM528_06195.
Methylselenic acid => Methaneselenol. 2 NADPH + 2 H+ + Methylselenic acid <=> 2 NADP+ + 2 H2O + Methaneselenol (R09372, EC 1.8.1.9). Catalysed by thioredoxin reductase (NADPH): BM528_06195.
